AGORA2 Myroides odoratimimus CCUG 12700: genome-scale metabolic model of Myroides odoratimimus CCUG 12700 (version 2.01)
AGORA2 reconstructs the metabolism of human-associated microbes: drafts from KBase/ModelSEED refined with the DEMETER pipeline (Heinken et al. 2023, PMID 36658342).

The model has 1210 reactions, 1159 metabolites and 588 genes. Metabolites by compartment: cytoplasm 935, extracellular 112, periplasm 112.
Reactions are grouped by the subsystem they have in other AGORA2 strains.

Subsystems (reactions, genes):
- Transport, periplasmatic: 225, 0
- Glycerophospholipid metabolism: 144, 18
- Exchange/demand reaction: 120, 99
- Fatty acid synthesis: 105, 20
- Nucleotide interconversion: 45, 27
- Valine, leucine, and isoleucine metabolism: 38, 27
- Lipopolysaccharide biosynthesis: 30, 13
- Cell wall biosynthesis: 25, 12
- Citric acid cycle: 22, 17
- Folate metabolism: 22, 18
- Arginine and proline metabolism: 19, 28
- Glycolysis/gluconeogenesis: 19, 20
- Ubiquinone and other terpenoid-quinone biosynthesis: 19, 5
- Methionine and cysteine metabolism: 18, 15
- Peptide metabolism: 18, 3
- Glycine, serine, alanine, and threonine metabolism: 16, 21
- Histidine metabolism: 15, 15
- Tryptophan metabolism: 14, 15
- NAD metabolism: 13, 10
- Vitamin B6 metabolism: 12, 9
- Pyrimidine synthesis: 12, 16
- Pyruvate metabolism: 11, 13
- CoA synthesis: 11, 9
- Purine synthesis: 11, 11
- Vitamin B2 metabolism: 11, 8
- Pentose phosphate pathway: 11, 10
- Phenylalanine metabolism: 10, 11
- Aminosugar metabolism: 9, 11
- Alanine and aspartate metabolism: 9, 18
- Respiration: 9, 10
- Terpenoid backbone biosynthesis: 9, 1
- Fatty acid oxidation: 8, 10
- Vitamin B12 metabolism: 8, 4
- Drug metabolism: 8, 6
- Heme synthesis: 8, 7
- Pyrimidine catabolism: 8, 7
- Purine catabolism: 7, 6
- Thiamine metabolism: 7, 8
- Butanoate metabolism: 6, 9
- Lysine metabolism: 6, 5
- Glutamate metabolism: 6, 6
- Urea cycle: 5, 4
- Biotin metabolism: 5, 6
- Fructose and mannose metabolism: 5, 5
- Nitrogen metabolism: 5, 3
- Tyrosine metabolism: 4, 14
- Glutathione metabolism: 4, 4
- Nucleotide salvage pathway: 4, 4
- Tetrahydrobiopterin metabolism: 4, 4
- Cholesterol metabolism: 4, 2
- Squalene and cholesterol synthesis: 4, 4
- Sulfur metabolism: 4, 8
- Unassigned: 4, 3
- Pentose and glucuronate interconversions: 3, 3
- Propanoate metabolism: 3, 8
- Others: 3, 3
- Naphthalene degradation: 3, 1
- ROS detoxification: 3, 9
- Polycyclic aromatic hydrocarbon degradation: 2, 1
- Aminobenzoate degradation: 2, 3
- Nucleotide sugar metabolism: 2, 4
- Galactose metabolism: 2, 4
- Glyoxylate and dicarboxylate metabolism: 2, 2
- tRNA Charging: 2, 2
- Carbon fixation pathways in prokaryotes: 1, 1
- Beta-alanine metabolism: 1, 1
- Transport, extracellular: 1, 0
- Miscellaneous: 1, 4
- Benzoate degradation: 1, 1
- Oxidative phosphorylation: 1, 1
- Reactions with no subsystem: 1, 0